1437007.3 (emmamglass/PATHGENN): Alanine, aspartate and glutamate metabolism
Organism: Streptococcus pyogenes STAB902
10 reactions and 14 genes.
The model file names no subsystems; reactions are grouped by the subsystem or pathway that their identifiers have in BiGG, VMH, KEGG or MetaCyc, so a group may be only a fragment of its pathway.
Identifiers like spy:SPy_1779 are KEGG genes, often of other species, which seem to stand in for this genome's matching genes.

reaction | equation | compartment | EC | gene rule | PMID
ALT | L-Alanine + 2-Oxoglutarate ⇌ Pyruvate + L-Glutamate | cytosol | 2.6.1.2 | spy:SPy_1779 | -
Glucosamine--Fructose-6-Phosphate Aminotransferase (Isomerizing) | L-Glutamine + D-fructose-6-phosphate ⇌ L-Glutamate + D-Glucosamine phosphate | cytosol | 2.6.1.16 | mas:Mahau_0167 or sps:SPs1109 | -
Glutamate-Ammonia Ligase | ATP + NH3 + L-Glutamate → ADP + Phosphate + L-Glutamine + H+ | cytosol | 6.3.1.2 | spm:spyM18_1942 | -
GLUN | H2O + L-Glutamine → NH3 + L-Glutamate | cytosol | 3.5.1.2, 3.5.1.38, 6.3.5.4 | haxi:HAALTHF_04080n or sps:SPs1292 or spy:SPy_0833 | -
Succinate-Semialdehyde Dehydrogenase (Nad(P)+) | 4-Oxobutanoate + H2O + NADP ⇌ NADPH + Succinate + 2 H+ | cytosol | 1.2.1.16, 1.2.1.79 | spg:SpyM3_0748 | -
Succinate-semialdehyde dehydrogenase | H2O + NAD + 4-Oxobutanoate ⇌ NADH + Succinate + 2 H+ | cytosol | 1.2.1.16, 1.2.1.24 | spg:SpyM3_0748 | -
ASNN | L-Asparagine + H2O → NH3 + L-Aspartate | cytosol | 3.5.1.1, 3.5.1.38 | lec:LGMK_02530 or spg:SpyM3_1548 or frc:KX01_641 | -
L-Aspartate:ammonia ligase (AMP-forming) | ATP + NH3 + L-Aspartate → PPi + AMP + 2 H+ + L-Asparagine | cytosol | 6.3.1.1, 6.3.5.4 | spm:spyM18_1556 | -
L-Asparagine:2-oxo-acid aminotransferase | 2-Oxo acid + L-Asparagine ⇌ 2-Oxosuccinamate + L-Amino acid | cytosol | 2.6.1.14 | spg:SpyM3_0460 | -
L-Aspartate ammonia-lyase | L-Aspartate ⇌ NH3 + Fumarate | cytosol | 3.5.1.38, 4.3.1.1 | nev:NTE_00759 | -

Genes: lec:LGMK_02530, spg:SpyM3_1548, frc:KX01_641, mas:Mahau_0167, sps:SPs1109, haxi:HAALTHF_04080n, sps:SPs1292, spy:SPy_0833, spy:SPy_1779, spg:SpyM3_0748, spm:spyM18_1556, spg:SpyM3_0460, nev:NTE_00759, spm:spyM18_1942